One subsystem of GCA_000156175.1 (dienerlab/2026_strain_course), a genome-scale metabolic model of an organism or community that the file does not name: 19 reactions and 1 gene.

1. Ethanol:NAD+ oxidoreductase, EC 1.1.1.1
   NAD + Ethanol <=> H+ + NADH + Acetaldehyde  (cytosol)
   Genes: GG692710_1_471

2. Glycerol:NAD+ oxidoreductase, EC 1.1.1.1
   NAD + Glycerol <=> H+ + NADH + D-Glyceraldehyde  (cytosol)
   Genes: GG692710_1_471

3. Retinol:NAD+ oxidoreductase, EC 1.1.1.1
   NAD + Retinol <=> H+ + NADH + Retinal  (cytosol)
   Genes: GG692710_1_471

4. (R)-Mevalonate:NAD+ oxidoreductase, EC 1.1.1.1
   NADH + Mevaldate => NAD + Mevalonic acid  (cytosol)
   Genes: GG692710_1_471

5. Propane-1,3-diol:NAD+ 1-oxidoreductase, EC 1.1.1.1
   H+ + NADH + Propanal <=> NAD + Optal  (cytosol)
   Genes: GG692710_1_471

6. Phenylethylalcohol:NAD+ oxidoreductase, EC 1.1.1.1
   NAD + 2-phenylethanol <=> H+ + NADH + alpha-Tolualdehyde  (cytosol)
   Genes: GG692710_1_471

7. 4-Hydroxyphenylethanol:NAD+ oxidoreductase, EC 1.1.1.1
   NAD + Tyrosol <=> H+ + NADH + 4-Hydroxyphenylacetaldehyde  (cytosol)
   Genes: GG692710_1_471

8. rxn03282, EC 1.1.1.1
   NAD + 5beta-Cholestane-3alpha,7alpha,26-triol <=> H+ + NADH + 3alpha,7alpha-Dihydroxy-5beta-cholestan-26-al  (cytosol)
   Genes: GG692710_1_471

9. 3,4-Dihydroxyphenylethyleneglycol:NAD+ oxidoreductase, EC 1.1.1.1
   NAD + 3,4-Dihydroxyphenylethyleneglycol <=> H+ + NADH + 3,4-Dihydroxymandelaldehyde  (cytosol)
   Genes: GG692710_1_471

10. 3-Methylbutanol:NAD(P) oxidoreductase, EC 1.1.1.1
   NAD + Isoamyl alcohol <=> H+ + NADH + 3-Methylbutanal  (cytosol)
   Genes: GG692710_1_471

11. 1-hydroxymethylnaphthalene:NAD+ oxidoreductase, EC 1.1.1.1
   NAD + 1-Naphthalenemethanol <=> H+ + NADH + 1-Naphthaldehyde  (cytosol)
   Genes: GG692710_1_471

12. (2-naphthyl)methanol:NAD+ oxidoreductase, EC 1.1.1.1
   NAD + (2-Naphthyl)methanol <=> H+ + NADH + 2-Naphthaldehyde  (cytosol)
   Genes: GG692710_1_471

13. Trichloroethanol:NAD+ oxidoreductase, EC 1.1.1.1
   H+ + NADH + Chloral hydrate => H2O + NAD + Trichloroethanol  (cytosol)
   Genes: GG692710_1_471

14. alcophosphamide:NAD+ oxidoreductase, EC 1.1.1.1
   H+ + NADH + Aldophosphamide <=> NAD + Alcophosphamide  (cytosol)
   Genes: GG692710_1_471

15. 2-phenyl-1,3-propanediol monocarbamate:NAD+ oxidoreductase, EC 1.1.1.1
   NAD + 2-Phenyl-1,3-propanediol monocarbamate <=> H+ + NADH + 3-Carbamoyl-2-phenylpropionaldehyde  (cytosol)
   Genes: GG692710_1_471

16. 4-hydroxy-5-phenyltetrahydro-1,3-oxazin-2-one:NAD+ oxidoreductase, EC 1.1.1.1
   NAD + 4-Hydroxy-5-phenyltetrahydro-1,3-oxazin-2-one <=> H+ + NADH + 5-Phenyl-1,3-oxazinane-2,4-dione  (cytosol)
   Genes: GG692710_1_471

17. aldehyde dehydrogenase (isobutyl alcohol, NAD), EC 1.1.1.1
   H+ + NADH + 2-methylpropanal => NAD + Isobutyl alcohol  (cytosol)
   Genes: GG692710_1_471

18. trans-3-Chloro-2-propene-1-ol:NAD+ oxidoreductase, EC 1.1.1.1
   NAD + trans-3-Chloro-2-propene-1-ol <=> H+ + NADH + 3-Chloroallyl aldehyde  (cytosol)
   Genes: GG692710_1_471

19. cis-3-Chloro-2-propene-1-ol:NAD+ oxidoreductase, EC 1.1.1.1
   NAD + cis-3-Chloro-2-propene-1-ol <=> H+ + NADH + cis-3-Chloroallyl aldehyde  (cytosol)
   Genes: GG692710_1_471

Subsystem: pyruvate fermentation to isobutanol (engineered)